AGORA2 Salmonella enterica subsp enterica serovar Enteritidis str 13 1: ROS detoxification
Organism: Salmonella enterica subsp enterica serovar Enteritidis str 13 1
3 reactions and 8 genes.

- 2 H+ + 2 superoxide => Hydrogen peroxide + O2 in the cytosol. Superoxide Dismutase (EC 1.15.1.1), encoded by SEE13_RS27640 or (SEE13_RS44665 or WP_000007299.1) or (SEE13_RS40410 or SEE13_RS44625).
- Hydrogen peroxide + Reduced thioredoxin => 2 H2O + Oxidized thioredoxin in the cytosol. hydrogen peroxide reductase (thioredoxin) (EC 1.11.1.7), encoded by SEE13_RS30780.
- 2 Hydrogen peroxide => 2 H2O + O2 in the cytosol. Hydrogen-Peroxide:Hydrogen-Peroxide Oxidoreductase Ec:1.11.1.6, encoded by (WP_000488349.1 or SEE13_RS27910) or (WP_000488349.1 or SEE13_RS27910).